AGORA2 Clostridium perfringens CPE str F4969: Aminosugar metabolism
Organism: Clostridium perfringens CPE str F4969
16 reactions and 32 genes.

reaction | equation | compartment | EC | gene rule | PMID
N-Acetylneuraminate lyase | N-acetylneuraminate → N-acetyl-D-mannosamine + Pyruvate | cytosol | 4.1.3.3 | (AC5_RS05210 or WP_003467694.1) or (AC5_RS05210 or WP_003467694.1) | -
N-Acetyl-D-Mannosamine Kinase | N-acetyl-D-mannosamine + ATP → N-acetyl-D-mannosamine 6-phosphate(2-) + ADP + H+ | cytosol | 2.7.1.60 | I6G60_RS09795 [WP_003449332.1] or AC5_RS05195 or AC5_RS03165 | -
N-acetylmannosamine 6-phosphate epimerase | N-acetyl-D-mannosamine 6-phosphate(2-) ⇌ N-acetyl-D-glucosamine 6-phosphate(2-) | cytosol | 5.1.3.9 | I6G60_RS00635 [WP_003452659.1] or AC5_RS05215 | -
Phosphoacetylglucosamine Mutase | N-acetyl-D-glucosamine 6-phosphate(2-) ⇌ N-Acetyl-D-glucosamine 1-phosphate | cytosol | 5.4.2.3 | WP_003450068.1 or AC5_RS02245 | -
UDP-N-Acetylglucosamine Diphosphorylase | N-Acetyl-D-glucosamine 1-phosphate + H+ + UTP → Diphosphate + UDP-N-acetyl-alpha-D-glucosamine(2-) | cytosol | 2.7.7.23 | (AC5_RS05740 and AC5_RS05740) or (I6G60_RS01175 [WP_003470092.1] or AC5_RS14095) | -
UDP-N-acetylglucosamine 2-epimerase | UDP-N-acetyl-alpha-D-glucosamine(2-) ⇌ UDP-N-acetyl-D-mannosamine | cytosol | 5.1.3.14 | WP_003468131.1 or AC5_RS07215 | -
beta-1,4-N-acetylmannosaminyltransferase | UDP-N-acetyl-D-mannosamine + Undecaprenyl diphospho N-acetyl-glucosamine ⇌ N-Acetyl-beta-D-mannosaminyl-1,4-N-acetyl-D- glucosaminyldiphosphoundecaprenol + H+ + UDP | cytosol | 2.4.1.187 | AC5_RS13180 | -
UDP-N-acetyl-D-glucosamine 2-epimerase (Hydrolysis) | H2O + UDP-N-acetyl-alpha-D-glucosamine(2-) ⇌ N-acetyl-D-mannosamine + H+ + UDP | cytosol | 3.2.1.183, 5.1.3.14, 5.1.3.7 | AC5_RS07215 or WP_003468131.1 | -
UDP-N-Acetylglucosamine 4-Epimerase | UDP-N-acetyl-alpha-D-glucosamine(2-) ⇌ UDP-N-acetyl-D-galactosamine(2-) | cytosol | 5.1.3.7 | AC5_RS01825 or AC5_RS02725 or WP_004457414.1 | -
UDP-N-acetylglucosamine 1-carboxyvinyltransferase (EC 2.5.1.7) | Phosphoenolpyruvate + UDP-N-acetyl-alpha-D-glucosamine(2-) ⇌ phosphate + UDP-N-acetyl-3-O-(1-carboxyvinyl)-D-glucosamine | cytosol | 2.5.1.7 | AC5_RS07275 or AC5_RS13390 or WP_003468204.1 or WP_003469901.1 | -
N-Acetylglucosamine-6-Phosphate Deacetylase | N-acetyl-D-glucosamine 6-phosphate(2-) + H2O → Acetate + D-Glucosamine 6-phosphate | cytosol | 3.5.1.25 | WP_003452520.1 or AC5_RS07350 | -
Glucosamine-6-Phosphate Deaminase | D-Glucosamine 6-phosphate + H2O → D-Fructose 6-phosphate + Ammonium | cytosol | 3.5.99.6 | AC5_RS12245 or WP_003469618.1 | -
Glutamine-Fructose-6-Phosphate Transaminase | D-Fructose 6-phosphate + L-glutamine → D-Glucosamine 6-phosphate + L-glutamate | cytosol | 2.6.1.16 | AC5_RS04885 | -
Hexosaminidase | N,N-diacetylchitobiose + H2O ⇌ 2 N-acetyl-D-glucosamine | cytosol | 3.2.1.52 | AC5_RS01325 or AC5_RS05365 or WP_003468707.1 or AC5_RS09315 | -
UDPglucosamine 4-epimerase | UDP-glucosamine ⇌ UDP-galactosamine | cytosol | - | AC5_RS01825 or WP_004457414.1 or AC5_RS02725 | -
Hexokinase (D-Glucosamine:ATP) | ATP + D-Glucosamine → ADP + D-Glucosamine 6-phosphate + H+ | cytosol | 2.7.1.1, 2.7.1.8 | AC5_RS07550 | -

Genes: WP_003450068.1, AC5_RS02245, AC5_RS05210, WP_003467694.1, WP_003452520.1, AC5_RS07350, AC5_RS01325, AC5_RS05365, WP_003468707.1, AC5_RS09315, I6G60_RS00635, AC5_RS05215, I6G60_RS09795, AC5_RS05195, AC5_RS03165, AC5_RS01825, WP_004457414.1, AC5_RS02725, AC5_RS12245, WP_003469618.1, AC5_RS04885, AC5_RS07550, AC5_RS13180, WP_003468131.1, AC5_RS07215, AC5_RS07275, AC5_RS13390, WP_003468204.1, WP_003469901.1, AC5_RS05740, I6G60_RS01175, AC5_RS14095